Path2Models BMID000000141900: Porphyrin and chlorophyll metabolism
Organism: Arthrobacter arilaitensis (strain DSM 16368 / CIP 108037 / JCM 13566 / Re117)
20 reactions and 30 genes.
The model assigns no subsystems; reactions are grouped by the KEGG pathway of their KEGG reaction, so a group may be only a fragment of its pathway. Arrows are two-way because the pipeline did not curate directions.

1. protoheme IX farnesyltransferase, EC 2.5.1.-
   H2O + heme b + Farnesyl diphosphate <=> diphosphate(3-) + ferroheme o  (intracellular)
   Genes: AARI_RS10290 or MetaCyc_GI6T_2049_MONOMER

2. R07412
   ferroheme o <=> heme a  (intracellular)
   Genes: AARI_RS04415 or AARI_RS10275

3. L-glutamate:tRNA(Glu) ligase (AMP-forming), EC 6.1.1.17, 6.1.1.24
   ATP + L-glutamate + tRNA(Glu) <=> diphosphate(3-) + AMP + L-glutamyl-tRNA(Glu)  (intracellular)
   Genes: gluQRS or gltX or MetaCyc_GI6T_345_MONOMER or MetaCyc_GI6T_1544_MONOMER

4. L-glutamate-semialdehyde: NADP+ oxidoreductase(L-glutamyl-tRNA(Glu)-forming), EC 1.2.1.70
   H(+) + NADPH + L-glutamyl-tRNA(Glu) <=> (S)-4-amino-5-oxopentanoic acid zwitterion + NADP(+) + tRNA(Glu)  (intracellular)
   Genes: AARI_RS11675 or MetaCyc_GI6T_2331_MONOMER

5. (S)-4-Amino-5-oxopentanoate 4,5-aminomutase, EC 5.4.3.8
   5-aminolevulinate <=> (S)-4-amino-5-oxopentanoic acid zwitterion  (intracellular)
   Genes: hemL or MetaCyc_GI6T_2323_MONOMER

6. protoheme ferro-lyase (protoporphyrin-forming), EC 4.99.1.1
   2 H(+) + heme b <=> Fe(2+) + Protoporphyrin  (intracellular)
   Genes: AARI_RS01930 or AARI_RS11655 or MetaCyc_GI6T_330_MONOMER or MetaCyc_GI6T_2327_MONOMER

7. Fe(II):oxygen oxidoreductase, EC 1.16.3.1
   4 H(+) + 4 Fe(2+) + dioxygen <=> 4 Fe(3+) + 2 H2O  (intracellular)
   Genes: AARI_RS14270

8. S-Adenosyl-L-methionine:uroporphyrin-III C-methyltransferase, EC 4.99.1.4
   H(+) + 2 H(+) + siroheme <=> Fe(2+) + sirohydrochlorin  (intracellular)
   Genes: cobA

9. S-Adenosyl-L-methionine:uroporphyrin-III C-methyltransferase, EC 1.3.1.76, 2.1.1.107
   H(+) + NADH(2-) + sirohydrochlorin <=> NAD(+) + dihydrosirohydrochlorin  (intracellular)
   Genes: cobA

10. S-adenosyl-L-methionine:uroporphyrin-III C-methyltransferase, EC 2.1.1.107
   H(+) + 2 S-adenosyl-L-homocysteine + dihydrosirohydrochlorin <=> 2 S-adenosyl-L-methionine + uroporphyrinogen III(8-)  (intracellular)
   Genes: cobA

11. coproporphyrinogen-III:S-adenosyl-L-methionine oxidoreductase(decarboxylating), EC 1.3.99.22
   2 CO(2) + 2 5'-deoxyadenosine + protoporphyrinogen(2-) + 2 L-methionine zwitterion <=> 2 S-adenosyl-L-methionine + coproporphyrinogen III(4-)  (intracellular)
   Genes: hemW or MetaCyc_GI6T_3315_MONOMER

12. Uroporphyrinogen-III carboxy-lyase, EC 4.1.1.37
   4 H(+) + uroporphyrinogen III(8-) <=> 4 CO(2) + coproporphyrinogen III(4-)  (intracellular)
   Genes: hemE or MetaCyc_GI6T_2330_MONOMER

13. Uroporphyrinogen I carboxy-lyase, EC 4.1.1.37
   4 H(+) + uroporphyrinogen I <=> 4 CO(2) + coproporphyrinogen I  (intracellular)
   Genes: hemE or MetaCyc_GI6T_2330_MONOMER

14. Coproporphyrinogen:oxygen oxidoreductase(decarboxylating), EC 1.3.3.3
   2 H(+) + dioxygen + coproporphyrinogen III(4-) <=> 2 CO(2) + 2 H2O + protoporphyrinogen(2-)  (intracellular)
   Genes: hemW or MetaCyc_GI6T_1836_MONOMER

15. protoporphyrinogen-IX:oxygen oxidoreductase, EC 1.3.3.4
   3 hydrogen peroxide + Protoporphyrin <=> protoporphyrinogen(2-) + 3 dioxygen  (intracellular)
   Genes: hemG or MetaCyc_GI6T_2329_MONOMER

16. protoporphyrinogen IX:menaquinone oxidoreductase, EC 1.3.5.3
   Protoporphyrin + 3 Menaquinol <=> protoporphyrinogen(2-) + 3 Menaquinone  (intracellular)
   Genes: hemG

17. Hydroxymethylbilane hydro-lyase(cyclizing), EC 4.2.1.75
   H2O + uroporphyrinogen III(8-) <=> preuroporphyrinogen(8-)  (intracellular)
   Genes: AARI_RS14670

18. porphobilinogen:(4-[2-carboxyethyl]-3-[carboxymethyl]pyrrol-2-yl)methyltransferase (hydrolysing), EC 2.5.1.61, 4.2.1.24, 4.3.1.8
   H2O + 4 porphobilinogen(1-) <=> 4 NH4(+) + preuroporphyrinogen(8-)  (intracellular)
   Genes: hemC

19. sirohydrochlorin cobalt-lyase, EC 4.99.1.3
   H(+) + cobalt-sirohydrochlorin <=> Co(2+) + sirohydrochlorin  (intracellular)
   Genes: MetaCyc_GI6T_1998_MONOMER

20. 5-aminolevulinate hydro-lyase (adding 5-aminolevulinate and cyclizing; porphobilinogen-forming), EC 4.2.1.24
   H(+) + 2 H2O + porphobilinogen(1-) <=> 2 5-aminolevulinate  (intracellular)
   Genes: hemB or MetaCyc_GI6T_2324_MONOMER

Genes: hemW, MetaCyc_GI6T_3315_MONOMER, AARI_RS10290, MetaCyc_GI6T_2049_MONOMER, AARI_RS01930, AARI_RS11655, MetaCyc_GI6T_330_MONOMER, MetaCyc_GI6T_2327_MONOMER, AARI_RS14270, hemG, MetaCyc_GI6T_2329_MONOMER, hemE, MetaCyc_GI6T_2330_MONOMER, AARI_RS14670, cobA, hemC, hemB, MetaCyc_GI6T_2324_MONOMER, hemL, MetaCyc_GI6T_2323_MONOMER, AARI_RS11675, MetaCyc_GI6T_2331_MONOMER, gluQRS, gltX, MetaCyc_GI6T_345_MONOMER, MetaCyc_GI6T_1544_MONOMER, AARI_RS04415, AARI_RS10275, MetaCyc_GI6T_1836_MONOMER, MetaCyc_GI6T_1998_MONOMER